One subsystem of AGORA2 Staphylococcus epidermidis NIHLM001, a genome-scale metabolic model of Staphylococcus epidermidis NIHLM001, version 2.01: 4 reactions and 7 genes.

- H+ + Oxaloacetate → CO2 + Pyruvate in the cytosol. Oxaloacetate Decarboxylase (EC 1.1.1.38, 1.1.1.40, 4.1.1.-, 4.1.1.3), encoded by HMPREF9975_RS11255 or WP_002503101.1.
- ATP + D-glycerate → 3-Phospho-D-glycerate + ADP + H+ in the cytosol. ATP:(R)-Glycerate 3-Phosphotransferase Ec:2.7.1.31, encoded by HMPREF9975_RS07415 or HMPREF9975_RS04500 or WP_002468205.1 or WP_002503604.1.
- Isocitrate + NADP+ ⇌ oxalatosuccinate(3-) + H+ + NADPH in the cytosol. Isocitrate:NADP+ Oxidoreductase (Decarboxylating) Ec:1.1.1.42, encoded by HMPREF9975_RS05335.
- oxalatosuccinate(3-) + H+ → 2-Oxoglutarate + CO2 in the cytosol. Oxalosuccinate:NADP+ Oxidoreductase (Decarboxylating) Ec:1.1.1.42, encoded by HMPREF9975_RS05335.

Subsystem: Unassigned